De Novo Triacylglycerol Biosynthesis TG(a-21:0/i-22:0/20:0) (SMP0038686, PW039590)

Organism: Homo sapiens
Category: Metabolic

Summary
A triglyceride (TG, triacylglycerol, TAG, or triacylglyceride) is an ester derived from glycerol and three fatty acids. Triglycerides are the main constituents of body fat in humans and other animals, as well as vegetable fat. They are also present in the blood to enable the bidirectional transference of adipose fat and blood glucose from the liver, and are a major component of human skin oils. (Wikipedia) De novo biosynthesis of triglycerides is also known as the phosphatidic acid pathway, and it is mainly associated with the liver and adipose tissue. All membrane-localized enzymes are coloured dark green in the image. First, dihydroxyacetone phosphate (or glycerone phosphate) from glycolysis is used by the cytosolic enzyme glycerol-3-phosphate dehydrogenase [NAD(+)] to synthesize sn-glycerol 3-phosphate. Second, the mitochondrial outer membrane enzyme glycerol-3-phosphate acyltransferase esterifies an acyl-group to the sn-1 position of sn-glycerol 3-phosphate to form 1-acyl-sn-glycerol 3-phosphate (lysophosphatidic acid or LPA). The next three steps are localized to the endoplasmic reticulum membrane. The enzyme 1-acyl-sn-glycerol-3-phosphate acyltransferase converts LPA into phosphatidic acid (1,2-diacyl-sn-glycerol 3-phosphate) by esterifying an acyl-group to the sn-2 position of the glycerol backbone. Next, magnesium-dependent phosphatidate phosphatase catalyzes the conversion of phosphatidic acid into diacylglycerol. Last, the enzyme diacylglycerol O-acyltransferase synthesizes triacylglycerol from diacylglycerol and a fatty acyl-CoA.

Proteins
Glycerol-3-phosphate acyltransferase 1, mitochondrial (GPAM, Q9HCL2); Glycerol-3-phosphate dehydrogenase [NAD(+)], cytoplasmic (GPD1, P21695); 1-acyl-sn-glycerol-3-phosphate acyltransferase alpha (AGPAT1, Q99943); Diacylglycerol O-acyltransferase 1 (DGAT1, O75907); Phosphatidate phosphatase LPIN1 (LPIN1, Q14693)

Metabolites
Anteisoheneicosanoyl-CoA; Coenzyme A; DG(a-21:0/i-22:0/0:0); Dihydroxyacetone phosphate; Eicosanoyl-CoA; Glycerol 3-phosphate; Hydrogen Ion; Isodocosanoyl-CoA; LPA(a-21:0/0:0); NAD; NADH; PA(a-21:0/i-22:0); Phosphate; TG(a-21:0/i-22:0/20:0); Water

Steps
1. NADH + Dihydroxyacetone phosphate + Hydrogen Ion => NAD + Glycerol 3-phosphate; catalyst: Glycerol-3-phosphate dehydrogenase [NAD(+)], cytoplasmic (GPD1)
2. Anteisoheneicosanoyl-CoA + Glycerol 3-phosphate => Coenzyme A + LPA(a-21:0/0:0); catalyst: Glycerol-3-phosphate acyltransferase 1, mitochondrial (GPAM)
3. Isodocosanoyl-CoA + LPA(a-21:0/0:0) => Coenzyme A + PA(a-21:0/i-22:0); catalyst: 1-acyl-sn-glycerol-3-phosphate acyltransferase alpha (AGPAT1)
4. Water + PA(a-21:0/i-22:0) => DG(a-21:0/i-22:0/0:0) + Phosphate; catalyst: Phosphatidate phosphatase LPIN1 (LPIN1)
5. Eicosanoyl-CoA + DG(a-21:0/i-22:0/0:0) => Coenzyme A + TG(a-21:0/i-22:0/20:0); catalyst: Diacylglycerol O-acyltransferase 1 (DGAT1)

Linked pathways
Glycolysis via Dihydroxyacetone phosphate

References
PMID 18238778, PMID 21873652, PMID 16214399, PMID 8944226, PMID 24549054, PMID 7772607, PMID 14702039, PMID 17974005